Pathway: Starch and sucrose metabolism - Lacinutrix sp. WUR7
KEGG pathway lacw00500
Organism: Lacinutrix sp. WUR7 (Prokaryotes > Bacteria > Bacteroidota > Lacinutrix)
Genes are placed on KEGG's reference pathway by orthology. The organism may not use every step.
Only part of this genome's gene assignments is listed here.
Class: Metabolism > Carbohydrate metabolism

## Reactions
  ADP-glucose => Amylose. ADP-glucose + Amylose <=> ADP + Amylose (R02421, EC 2.4.1.21). Catalysed by starch synthase: FG167_15055.
  Amylose <=> Starch (R02110, EC 2.4.1.18). Catalysed by 1,4-alpha-glucan branching enzyme: glgB (FG167_15045).

## Modules complete in this genome
  Glycogen biosynthesis, glucose-1P => glycogen/starch (M00854)
